Fatty acid elongation in Homo sapiens
Subsystem of OVCAR_4_Zielinski_2017_core (PhysiCelldFBA/dfba_sbml_models), a genome-scale metabolic model of Homo sapiens. It holds 4 reactions and 2 genes.
The model file names no subsystems; reactions are grouped by the subsystem or pathway that their identifiers have in BiGG, VMH, KEGG or MetaCyc, so a group may be only a fragment of its pathway.

1. palmitoyl-CoA desaturase (n-C16:0CoA -> n-C16:1CoA)
   H+ + NADH + O2 + Palmitoyl-CoA (n-C16:0CoA) → 2 H2O + Hexadecenoyl-CoA (n-C16:1CoA) + NAD+  (cytosol)
   Genes: SCD

2. fatty-acyl-CoA synthase (n-C18:0CoA), EC 2.3.1.86
   3 H+ + Malonyl-CoA + 2 NADPH + Palmitoyl-CoA (n-C16:0CoA) → CO2 + CoA + H2O + 2 NADP+ + Stearoyl-CoA (n-C18:0CoA)  (cytosol)
   Genes: FASN

3. stearoyl-CoA desaturase (n-C18:0CoA -> n-C18:1CoA)
   H+ + NADH + O2 + Stearoyl-CoA (n-C18:0CoA) → 2 H2O + NAD+ + Octadecenoyl-CoA (n-C18:1CoA)  (cytosol)
   Genes: SCD

4. b-ketoacyl synthetase (palmitate, n-C16:0), EC 2.3.1.41, 2.3.1.85
   Acetyl-CoA + 20 H+ + 7 Malonyl-CoA + 14 NADPH → 7 CO2 + 8 CoA + 6 H2O + Hexadecanoate (n-C16:0) + 14 NADP+  (cytosol)
   Genes: FASN